Amino sugar and nucleotide sugar metabolism in Cellvibrio japonicus (strain Ueda107)
Subsystem of Path2Models BMID000000140293, a genome-scale metabolic model of Cellvibrio japonicus (strain Ueda107). It holds 36 reactions and 54 genes.
The model assigns no subsystems; reactions are grouped by the KEGG pathway of their KEGG reaction, so a group may be only a fragment of its pathway. Arrows are two-way because the pipeline did not curate directions.

reaction | equation | compartment | EC | gene rule | PMID
MNXR55998_i: UDP-glucose 4-epimerase | UDP-D-glucose(2-) <=> UDP-alpha-D-galactose | intracellular | 5.1.3.2 | CJA_0777 or MetaCyc_GHIT_777_MONOMER or MetaCyc_GHIT_3445_MONOMER | -
MNXR55540_i: UTP:alpha-D-galactose-1-phosphate uridylyltransferase | H(+) + diphosphate(3-) + UDP-alpha-D-galactose <=> H(+) + UTP (3-) + alpha-D-galactose 1-phosphate(2-) | intracellular | 2.7.7.10 | MetaCyc_GHIT_2197_MONOMER | -
MNXR32659_i: ATP:D-galactose 1-phosphotransferase | H(+) + alpha-D-galactose 1-phosphate(2-) + ADP <=> ATP + D-galactopyranose | intracellular | 2.7.1.6 | CJA_2204 | -
MNXR56013_i: UDP-glucose:alpha-D-galactose-1-phosphate uridylyltransferase | alpha-D-galactose 1-phosphate(2-) + UDP-D-glucose(2-) <=> alpha-D-glucose 1-phosphate(2-) + UDP-alpha-D-galactose | intracellular | 2.7.7.12 | MetaCyc_GHIT_2197_MONOMER | -
MNXR34277_i: alpha-D-Glucose 1-phosphate 1,6-phosphomutase | alpha-D-glucose 6-phosphate(2-) <=> alpha-D-glucose 1-phosphate(2-) | intracellular | 5.4.2.10, 5.4.2.2, 5.4.2.5, 5.4.2.6, 5.4.2.8 | CJA_1887 or CJA_3524 or MetaCyc_GHIT_1880_MONOMER | -
MNXR37123_i: UTP:alpha-D-glucose-1-phosphate uridylyltransferase | H(+) + diphosphate(3-) + UDP-D-glucose(2-) <=> H(+) + UTP (3-) + alpha-D-glucose 1-phosphate(2-) | intracellular | 2.7.7.9 | CJA_2116 or MetaCyc_GHIT_2108_MONOMER | -
MNXR33815_i: ATP:alpha-D-glucose-1-phosphate adenylyltransferase | H(+) + ATP + alpha-D-glucose 1-phosphate(2-) <=> diphosphate(3-) + ADP-D-glucose | intracellular | 2.7.7.27 | CJA_1884 or MetaCyc_GHIT_1877_MONOMER or MetaCyc_GHIT_3243_MONOMER | -
MNXR5200_i: UTP:N-acetyl-alpha-D-glucosamine-1-phosphate uridylyltransferase | H(+) + diphosphate(3-) + UDP-N-acetyl-alpha-D-glucosamine(2-) <=> H(+) + UTP (3-) + N-acetyl-alpha-D-glucosamine 1-phosphate(2-) | intracellular | 2.7.7.23 | CJA_3806 or MetaCyc_GHIT_3792_MONOMER | -
MNXR2417_i: Acetyl-CoA:D-glucosamine-1-phosphate N-acetyltransferase | H(+) + CoA + N-acetyl-alpha-D-glucosamine 1-phosphate(2-) <=> acetyl-CoA(4-) + alpha-D-glucosamine 1-phosphate(1-) | intracellular | 2.3.1.157 | CJA_3806 or MetaCyc_GHIT_3792_MONOMER | -
MNXR375_i: acetyl-CoA:D-glucosamine-6-phosphate N-acetyltransferase | H(+) + CoA + N-acetyl-D-glucosamine 6-phosphate <=> acetyl-CoA(4-) + 2-ammonio-2-deoxy-D-glucopyranose 6-phosphate(1-) | intracellular | 2.3.1.4 | CJA_1163 | -
MNXR37162_i: L-glutamine:D-fructose-6-phosphate isomerase (deaminating) | L-glutamine zwitterion + beta-D-fructofuranose 6-phosphate(2-) <=> 2-ammonio-2-deoxy-D-glucopyranose 6-phosphate(1-) + L-glutamate | intracellular | 2.6.1.16 | CJA_3802 or CJA_1164 or MetaCyc_GHIT_3788_MONOMER | -
MNXR37125_i: D-glucosamine-6-phosphate aminohydrolase (ketol isomerizing) | H2O + 2-ammonio-2-deoxy-D-glucopyranose 6-phosphate(1-) <=> NH4(+) + beta-D-fructofuranose 6-phosphate(2-) | intracellular | 3.5.99.6 | CJA_1164 or CJA_3802 or MetaCyc_GHIT_1163_MONOMER | -
MNXR35757_i: alpha-D-Glucose 6-phosphate ketol-isomerase | beta-D-fructofuranose 6-phosphate(2-) <=> alpha-D-glucose 6-phosphate(2-) | intracellular | 5.3.1.9 | CJA_1348 or MetaCyc_GHIT_1343_MONOMER | -
MNXR14890_i: ATP:alpha-D-glucose 6-phosphotransferase | H(+) + alpha-D-glucose 6-phosphate(2-) + ADP <=> ATP + alpha-D-glucose | intracellular | 2.7.1.1, 2.7.1.2 | CJA_1496 | -
MNXR14977_i: Polyphosphate:D-glucose 6-phosphotransferase | an oligophosphate + alpha-D-glucose <=> an oligophosphate + alpha-D-glucose 6-phosphate(2-) | intracellular | 2.7.1.63 | CJA_1496 | -
MNXR35952_i: ATP:D-fructose 6-phosphotransferase | H(+) + ADP + beta-D-fructofuranose 6-phosphate(2-) <=> beta-D-fructofuranose + ATP | intracellular | 2.7.1.1, 2.7.1.4 | CJA_1272 or MetaCyc_GHIT_1267_MONOMER | -
MNXR35641_i: D-mannose-6-phosphate aldose-ketose-isomerase | beta-D-fructofuranose 6-phosphate(2-) <=> D-mannopyranose 6-phosphate(2-) | intracellular | 5.3.1.8 | CJA_3307 or MetaCyc_GHIT_2107_MONOMER | -
MNXR4351_i: D-mannose 6-phosphate 1,6-phosphomutase | alpha-D-mannose 1-phosphate(2-) <=> D-mannopyranose 6-phosphate(2-) | intracellular | 5.4.2.8 | CJA_2117 or CJA_3524 or MetaCyc_GHIT_2109_MONOMER or MetaCyc_GHIT_3513_MONOMER | -
MNXR542_i: N-Acetyl-D-glucosamine-6-phosphate amidohydrolase | H2O + N-acetyl-D-glucosamine 6-phosphate <=> acetate + 2-ammonio-2-deoxy-D-glucopyranose 6-phosphate(1-) | intracellular | 3.5.1.25 | CJA_1163 or MetaCyc_GHIT_1162_MONOMER | -
MNXR4183_i: D-Glucosamine 1-phosphate 1,6-phosphomutase | alpha-D-glucosamine 1-phosphate(1-) <=> 2-ammonio-2-deoxy-D-glucopyranose 6-phosphate(1-) | intracellular | 5.4.2.10, 5.4.2.2 | CJA_2672 or MetaCyc_GHIT_2663_MONOMER | -
MNXR3412_i: GTP:alpha-D-mannose-1-phosphate guanylyltransferase | H(+) + GTP + alpha-D-mannose 1-phosphate(2-) <=> diphosphate(3-) + GDP-alpha-D-mannose | intracellular | 2.7.7.13 | MetaCyc_GHIT_2107_MONOMER | -
MNXR55693_i: GDP:D-mannose-1-phosphate guanylyltransferase | H(+) + GDP-alpha-D-mannose + phosphate <=> H(+) + GDP(2-) + alpha-D-mannose 1-phosphate(2-) | intracellular | 2.7.7.22 | MetaCyc_GHIT_2107_MONOMER | -
MNXR6837_i: GDP-D-mannose:NAD+ 6-oxidoreductase | H2O + 2 NAD(+) + GDP-alpha-D-mannose <=> 3 H(+) + 2 NADH(2-) + GDP-D-mannuronate | intracellular | 1.1.1.132 | MetaCyc_GHIT_3415_MONOMER | -
MNXR24865_i: UDP-glucose:NAD+ 6-oxidoreductase | H2O + UDP-D-glucose(2-) + 2 NAD(+) <=> 3 H(+) + 2 NADH(2-) + UDP-alpha-D-glucuronate(3-) | intracellular | 1.1.1.22 | CJA_3434 or MetaCyc_GHIT_3423_MONOMER | -
MNXR56251_i: UDP-N-acetylmuramate:NADP+ oxidoreductase | H(+) + NADH(2-) + UDP-N-acetyl-3-O-(1-carboxylatovinyl)-alpha-D-glucosamine <=> UDP-N-acetyl-alpha-D-muramate + NAD(+) | intracellular | 1.1.1.158 | CJA_1784 | -
MNXR60312_i: R06894 | H2O + 2 NAD(+) + UDP-N-acetyl-alpha-D-galactosamine <=> 2 H(+) + H(+) + 2 NADH(2-) + UDP-N-2-acetamido-2-deoxy-alpha-D-glucuronate | intracellular | 1.1.1.- | CJA_3426 | -
MNXR55988_i: UDP-N-acetylmuramate:NADP+ oxidoreductase | H(+) + UDP-N-acetyl-3-O-(1-carboxylatovinyl)-alpha-D-glucosamine + NADPH <=> NADP(+) + UDP-N-acetyl-alpha-D-muramate | intracellular | 1.1.1.158 | CJA_1784 or MetaCyc_GHIT_1777_MONOMER | -
MNXR5459_i: UDP-glucuronate 4-epimerase | UDP-alpha-D-galacturonate <=> UDP-alpha-D-glucuronate(3-) | intracellular | 5.1.3.6 | CJA_3427 | -
MNXR55980_i: Phosphoenolpyruvate:UDP-N-acetyl-D-glucosamine 1-carboxyvinyl-transferase | UDP-N-acetyl-alpha-D-glucosamine(2-) + phosphoenolpyruvate <=> UDP-N-acetyl-3-O-(1-carboxylatovinyl)-alpha-D-glucosamine + phosphate | intracellular | 2.5.1.7 | CJA_2796 or MetaCyc_GHIT_2787_MONOMER | -
MNXR5635_i: chitobiose N-acetylglucosaminohydrolase | N,N'-diacetylchitobiose + H2O <=> 2 N-acetyl-D-glucosamine | intracellular | 3.2.1.52 | CJA_0287 or CJA_0350 or MetaCyc_GHIT_287_MONOMER or MetaCyc_GHIT_350_MONOMER | -
MNXR35573_i: D-Mannitol:NAD+ 2-oxidoreductase | H2O + chitin <=> N-acetyl-D-glucosamine + chitin | intracellular | 3.2.1.14 | CJA_0988 or CJA_1182 or CJA_2611 or CJA_2993 | -
MNXR35709_i: [1,4-(N-Acetyl-beta-D-glucosaminyl)]n glycanohydrolase | H2O + chitin <=> N-acetyl-D-glucosaminide + chitin | intracellular | 3.2.1.14 | CJA_0988 or CJA_1182 or CJA_2611 or CJA_2993 | -
MNXR393_i: N-acetylmuramate 6-phosphate hydro-lyase (N-acetyl-D-glucosamine 6-phosphate forming) | (R)-lactate + N-acetyl-D-glucosamine 6-phosphate <=> N-acetyl-beta-muramate 6-phosphate + H2O | intracellular | 4.2.1.126 | - | -
MNXR14817_i: D-xylose xylohydrolase | H2O + 1,4-beta-D-Xylan <=> D-xylose + 1,4-beta-D-Xylan | intracellular | 3.2.1.37 | CJA_3008 or CJA_3067 | -
MNXR59409_i: Chitosan N-acetylglucosaminohydrolase | H2O + chitosan <=> D-glucosaminide + chitosan | intracellular | 3.2.1.132 | CJA_3747 | -
MNXR14886_i: alpha-L-arabinan arabinofuranohydrolase | H2O + Arabinan <=> L-arabinopyranose + Arabinan | intracellular | 3.2.1.55 | CJA_2769 or CJA_3067 | -

Genes: CJA_1348, MetaCyc_GHIT_1343_MONOMER, CJA_1887, CJA_3524, MetaCyc_GHIT_1880_MONOMER, CJA_1496, CJA_2116, MetaCyc_GHIT_2108_MONOMER, CJA_3434, MetaCyc_GHIT_3423_MONOMER, CJA_1272, MetaCyc_GHIT_1267_MONOMER, CJA_3307, MetaCyc_GHIT_2107_MONOMER, CJA_2117, MetaCyc_GHIT_2109_MONOMER, MetaCyc_GHIT_3513_MONOMER, CJA_0777, MetaCyc_GHIT_777_MONOMER, MetaCyc_GHIT_3445_MONOMER, CJA_2204, CJA_3802, CJA_1164, MetaCyc_GHIT_3788_MONOMER, CJA_3008, CJA_3067, CJA_3427, CJA_1884, MetaCyc_GHIT_1877_MONOMER, MetaCyc_GHIT_3243_MONOMER, CJA_3806, MetaCyc_GHIT_3792_MONOMER, MetaCyc_GHIT_1163_MONOMER, CJA_1163, MetaCyc_GHIT_1162_MONOMER, CJA_2672, MetaCyc_GHIT_2663_MONOMER, CJA_2796, MetaCyc_GHIT_2787_MONOMER, CJA_1784, MetaCyc_GHIT_1777_MONOMER, CJA_0287, CJA_0350, MetaCyc_GHIT_287_MONOMER, MetaCyc_GHIT_350_MONOMER, CJA_0988, CJA_1182, CJA_2611, CJA_2993, CJA_3747, CJA_3426, CJA_2769, MetaCyc_GHIT_3415_MONOMER, MetaCyc_GHIT_2197_MONOMER